One subsystem of Path2Models BMID000000141512, a genome-scale metabolic model of Sphingopyxis alaskensis (strain DSM 13593 / LMG 18877 / RB2256): 29 reactions and 49 genes.
The model assigns no subsystems; reactions are grouped by the KEGG pathway of their KEGG reaction, so a group may be only a fragment of its pathway. Arrows are two-way because the pipeline did not curate directions.

1. 5-phosphoribosylamine:diphosphate phospho-alpha-D-ribosyltransferase (glutamate-amidating), EC 2.4.2.14
   H2O + L-glutamine zwitterion + 5-phosphoribosyl diphosphate <=> diphosphate(3-) + 5-phosphonato-D-ribosylaminium(1-) + L-glutamate  (intracellular)
   Genes: Sala_1541 or MetaCyc_GHHY_1558_MONOMER

2. hydrogen-carbonate:L-glutamine amido-ligase (ADP-forming, carbamate-phosphorylating), EC 6.3.5.5
   H2O + 2 ATP + L-glutamine zwitterion + bicarbonate <=> 2 H(+) + carbamoyl phosphate(2-) + 2 ADP + L-glutamate + phosphate  (intracellular)
   Genes: Sala_0983 or Sala_0985 or MetaCyc_GHHY_1230_MONOMER or MetaCyc_GHHY_1550_MONOMER or MetaCyc_GHHY_988_MONOMER or MetaCyc_GHHY_990_MONOMER

3. carbamoyl-phosphate:L-aspartate carbamoyltransferase, EC 2.1.3.2
   H(+) + N-carbamoyl-L-aspartate(2-) + phosphate <=> carbamoyl phosphate(2-) + L-aspartate(1-)  (intracellular)
   Genes: Sala_0924 or MetaCyc_GHHY_930_MONOMER

4. IMP:L-aspartate ligase (GDP-forming), EC 6.3.4.4
   H(+) + IMP(2-) + L-aspartate(1-) + GTP <=> 2 H(+) + GDP(2-) + N(6)-(1,2-dicarboxylatoethyl)-AMP(4-) + phosphate  (intracellular)
   Genes: Sala_0510 or MetaCyc_GHHY_510_MONOMER

5. N6-(1,2-dicarboxyethyl)AMP AMP-lyase (fumarate-forming), EC 4.3.2.2
   AMP + fumarate(2-) <=> N(6)-(1,2-dicarboxylatoethyl)-AMP(4-)  (intracellular)
   Genes: Sala_1068 or MetaCyc_GHHY_1074_MONOMER

6. L-aspartate:L-glutamine amido-ligase (AMP-forming), EC 6.3.5.4
   H2O + ATP + L-glutamine zwitterion + L-aspartate(1-) <=> H(+) + diphosphate(3-) + AMP + L-asparagine zwitterion + L-glutamate  (intracellular)
   Genes: Sala_1919 or Sala_0464 or Sala_2138 or MetaCyc_GHHY_1949_MONOMER or MetaCyc_GHHY_2567_MONOMER or MetaCyc_GHHY_2636_MONOMER

7. L-Asparagine amidohydrolase, EC 3.5.1.1, 3.5.1.38, 3.5.5.4
   NH4(+) + L-aspartate(1-) <=> L-asparagine zwitterion + H2O  (intracellular)
   Genes: Sala_0464 or Sala_1919 or MetaCyc_GHHY_464_MONOMER

8. L-aspartate:ammonia ligase (AMP-forming), EC 6.3.1.1, 6.3.5.4
   H(+) + diphosphate(3-) + AMP + L-asparagine zwitterion <=> NH4(+) + ATP + L-aspartate(1-)  (intracellular)
   Genes: Sala_0464 or Sala_1919 or MetaCyc_GHHY_1949_MONOMER or MetaCyc_GHHY_2567_MONOMER or MetaCyc_GHHY_2636_MONOMER

9. L-Aspartic acid:oxygen oxidoreductase (deaminating), EC 1.4.3.15, 1.4.3.16, 1.4.3.2
   H2O + dioxygen + L-aspartate(1-) <=> NH4(+) + hydrogen peroxide + oxaloacetate  (intracellular)
   Genes: Sala_2315

10. L-Alanine:NAD+ oxidoreductase (deaminating), EC 1.4.1.1
   H2O + L-alanine zwitterion + NAD(+) <=> H(+) + NADH(2-) + NH4(+) + pyruvate  (intracellular)
   Genes: Sala_0558 or MetaCyc_GHHY_558_MONOMER

11. Succinate-semialdehyde:NAD+ oxidoreductase, EC 1.2.1.16, 1.2.1.24
   2 H(+) + NADH(2-) + succinate(2-) <=> 4-oxobutanoate + H2O + NAD(+)  (intracellular)
   Genes: Sala_2116

12. L-glutamate:NAD+ oxidoreductase (transaminating), EC 1.4.1.14
   H(+) + NADH(2-) + 2-oxoglutarate + L-glutamine zwitterion <=> NAD(+) + 2 L-glutamate  (intracellular)
   Genes: Sala_2138 or Sala_0172 or Sala_2258 or Sala_2771 or Sala_1919

13. L-Aspartate:2-oxoglutarate aminotransferase, EC 2.6.1.1
   oxaloacetate + L-glutamate <=> 2-oxoglutarate + L-aspartate(1-)  (intracellular)
   Genes: Sala_0172 or MetaCyc_GHHY_172_MONOMER

14. L-Glutamate:NADP+ oxidoreductase (transaminating), EC 1.4.1.13
   H(+) + 2-oxoglutarate + L-glutamine zwitterion + NADPH <=> NADP(+) + 2 L-glutamate  (intracellular)
   Genes: Sala_2138 or Sala_0172 or Sala_2258 or Sala_2771 or Sala_1919

15. L-glutamate:NAD+ oxidoreductase (deaminating), EC 1.4.1.2, 1.4.1.3, 1.4.1.4
   H2O + NAD(+) + L-glutamate <=> H(+) + NADH(2-) + NH4(+) + 2-oxoglutarate  (intracellular)
   Genes: Sala_2258 or Sala_2771 or Sala_0172 or Sala_2138 or MetaCyc_GHHY_2291_MONOMER

16. L-Glutamate:NADP+ oxidoreductase (deaminating), EC 1.4.1.13, 1.4.1.2, 1.4.1.3, 1.4.1.4
   H2O + NADP(+) + L-glutamate <=> H(+) + NH4(+) + 2-oxoglutarate + NADPH  (intracellular)
   Genes: Sala_2771 or Sala_0172 or Sala_2138 or Sala_2258 or MetaCyc_GHHY_2811_MONOMER

17. L-Alanine:2-oxoglutarate aminotransferase, EC 2.6.1.2
   pyruvate + L-glutamate <=> 2-oxoglutarate + L-alanine zwitterion  (intracellular)
   Genes: Sala_0558

18. L-Alanine:glyoxylate aminotransferase, EC 2.6.1.44
   pyruvate + glycine <=> L-alanine zwitterion + glyoxylate  (intracellular)
   Genes: Sala_0558

19. L-alanine:oxaloacetate aminotransferase, EC 2.6.1.12
   pyruvate + L-aspartate(1-) <=> L-alanine zwitterion + oxaloacetate  (intracellular)
   Genes: Sala_0558

20. L-Glutamate:ammonia ligase (ADP-forming), EC 6.3.1.2
   H(+) + L-glutamine zwitterion + ADP + phosphate <=> NH4(+) + ATP + L-glutamate  (intracellular)
   Genes: Sala_0149 or Sala_1118 or Sala_1121 or MetaCyc_GHHY_149_MONOMER or MetaCyc_GHHY_1125_MONOMER or MetaCyc_GHHY_1128_MONOMER

21. (S)-1-pyrroline-5-carboxylate:NAD+ oxidoreductase, EC 1.5.1.-, 1.5.1.12
   2 H2O + (S)-1-pyrroline-5-carboxylate + NAD(+) <=> H(+) + NADH(2-) + L-glutamate  (intracellular)
   Genes: Sala_2773

22. (S)-1-pyrroline-5-carboxylate:NADP+ oxidoreductase, EC 1.5.1.12
   2 H2O + (S)-1-pyrroline-5-carboxylate + NADP(+) <=> H(+) + NADPH + L-glutamate  (intracellular)
   Genes: Sala_2773 or MetaCyc_GHHY_2813_MONOMER

23. L-glutamine:D-fructose-6-phosphate isomerase (deaminating), EC 2.6.1.16
   L-glutamine zwitterion + beta-D-fructofuranose 6-phosphate(2-) <=> 2-ammonio-2-deoxy-D-glucopyranose 6-phosphate(1-) + L-glutamate  (intracellular)
   Genes: Sala_1366 or Sala_2748 or MetaCyc_GHHY_1380_MONOMER

24. L-Glutamine amidohydrolase, EC 1.4.1.13, 1.4.7.1, 3.5.1.2, 3.5.1.38, 4.3.3.6, 6.3.5.4, 6.3.5.5
   H2O + L-glutamine zwitterion <=> NH4(+) + L-glutamate  (intracellular)
   Genes: Sala_0149 or Sala_1118 or Sala_1121 or MetaCyc_GHHY_1230_MONOMER or MetaCyc_GHHY_1550_MONOMER or MetaCyc_GHHY_1949_MONOMER or MetaCyc_GHHY_2567_MONOMER or MetaCyc_GHHY_2636_MONOMER or MetaCyc_GHHY_988_MONOMER or MetaCyc_GHHY_990_MONOMER or MetaCyc_GHHY_2173_MONOMER

25. Carbon-dioxide:ammonia ligase (ADP-forming,carbamate-phosphorylating), EC 6.3.4.16
   3 H(+) + carbamoyl phosphate(2-) + 2 ADP + phosphate <=> CO(2) + NH4(+) + H2O + 2 ATP  (intracellular)
   Genes: MetaCyc_GHHY_1230_MONOMER or MetaCyc_GHHY_1550_MONOMER

26. Succinate-semialdehyde:NADP+ oxidoreductase, EC 1.2.1.16, 1.2.1.79
   2 H(+) + succinate(2-) + NADPH <=> 4-oxobutanoate + H2O + NADP(+)  (intracellular)
   Genes: Sala_2116 or MetaCyc_GHHY_2147_MONOMER

27. L-Citrulline:L-aspartate ligase (AMP-forming), EC 6.3.4.5
   H(+) + diphosphate(3-) + AMP + (N(omega)-L-arginino)succinate(1-) <=> L-citrulline zwitterion + ATP + L-aspartate(1-)  (intracellular)
   Genes: Sala_0495 or MetaCyc_GHHY_495_MONOMER

28. aspartate racemase, EC 5.1.1.13
   D-aspartate(1-) <=> L-aspartate(1-)  (intracellular)
   Genes: MetaCyc_GHHY_1394_MONOMER

29. 2-(Nomega-L-arginino)succinate arginine-lyase (fumarate-forming), EC 4.3.2.1
   L-argininium(1+) + fumarate(2-) <=> (N(omega)-L-arginino)succinate(1-)  (intracellular)
   Genes: Sala_0201 or MetaCyc_GHHY_201_MONOMER

Subsystem: Alanine, aspartate and glutamate metabolism